One subsystem of Lactobacillus delbrueckii subsp. bulgaricus strain CRL871 (Tjmoutinho/Lactobacillus), a genome-scale metabolic model of Lactobacillus delbrueckii subsp. bulgaricus: 15 reactions and 23 genes.
The model file names no subsystems; reactions are grouped by the subsystem or pathway that their identifiers have in BiGG, VMH, KEGG or MetaCyc, so a group may be only a fragment of its pathway.

- Acetyl-CoA + L-Serine => CoA + O-Acetyl-L-serine in the cytosol. acetyl-CoA:L-serine O-acetyltransferase (EC 2.3.1.30), encoded by 1585_._12_._peg_._1281.
- H2S + O-Acetyl-L-serine => Acetate + L-Cysteine in the cytosol. O3-acetyl-L-serine:hydrogen-sulfide 2-amino-2-carboxyethyltransferase (EC 2.5.1.47, 2.5.1.65), encoded by 1585_._12_._peg_._271.
- L-Cysteine + O-Acetyl-L-homoserine <=> Acetate + H+ + Cystathionine in the cytosol. O-Acetyl-L-homoserine succinate-lyase (adding cysteine) (EC 2.5.1.48), encoded by 1585_._12_._peg_._3003.
- H2O + L-Cysteine => NH3 + Pyruvate + H+ + H2S in the cytosol. L-Cysteine hydrogen-sulfide-lyase (deaminating; pyruvate-forming) (EC 4.1.99.1, 4.4.1.1, 4.4.1.28), encoded by 1585_._12_._peg_._1280.
- H2S + O-Succinyl-L-homoserine => Succinate + Homocysteine in the cytosol. O4-succinyl-L-homoserine:hydrogen sulfide S-(3-amino-3-carboxypropyl)transferase (EC 2.5.1.-, 2.5.1.48), encoded by 1585_._12_._peg_._2182 or 1585_._12_._peg_._2183.
- S-Adenosyl-L-methionine + Homocysteine => S-Adenosyl-homocysteine + L-Methionine + H+ in the cytosol. S-Adenosyl-L-methionine:L-homocysteine S-methyltransferase (EC 2.1.1.10), encoded by 1585_._12_._peg_._2335 or 1585_._12_._peg_._2386.
- H2O + S-Adenosyl-homocysteine <=> Adenine + S-Ribosylhomocysteine in the cytosol. S-Adenosyl-L-homocysteine homocysteinylribohydrolase (EC 3.2.2.9), encoded by 1585_._12_._peg_._679 and 1585_._12_._peg_._679.
- H2O + 5-Methylthioadenosine <=> Adenine + 5-Methylthio-D-ribose in the cytosol. Methylthioadenosine methylthioribohydrolase (EC 3.2.2.16, 3.2.2.9), encoded by 1585_._12_._peg_._679 and 1585_._12_._peg_._679.
- Homocysteine + 5-Methyltetrahydropteroyltri-L-glutamate <=> L-Methionine + Tetrahydropteroyltri-L-glutamate in the cytosol. 5-Methyltetrahydropteroyltri-L-glutamate:L-homocysteine S-methyltransferase (EC 2.1.1.14), encoded by 1585_._12_._peg_._1274 or 1585_._12_._peg_._407.
- H2O + ATP + L-Methionine => Phosphate + PPi + S-Adenosyl-L-methionine + H+ in the cytosol. ATP:L-methionine S-adenosyltransferase (EC 2.5.1.6), encoded by 1585_._12_._peg_._1858 or 1585_._12_._peg_._1859 or 1585_._12_._peg_._1860.
- H2S + O-Acetyl-L-homoserine => Acetate + Homocysteine in the cytosol. O-acetyl-L-homoserine:hydrogen sulfide S-(3-amino-3-carboxypropyl)transferase (EC 2.5.1.49, 4.2.99.10), encoded by 1585_._12_._peg_._2182 or 1585_._12_._peg_._2183.
- H2S2O3 + O-Acetyl-L-homoserine + trdrd => Acetate + H+ + Sulfite + Homocysteine + trdox in the cytosol. O-acetyl-L-homoserine acetate-lyase (L-homocysteine forming), encoded by 1585_._12_._peg_._2182 or 1585_._12_._peg_._2183.
- NAD + 3-Mercaptolactate <=> NADH + H+ + Mercaptopyruvate in the cytosol. 3-Mercaptolactate:NAD+ oxidoreductase (EC 1.1.1.27), encoded by 1585_._12_._peg_._2814 or 1585_._12_._peg_._888.
- Succinyl-CoA + L-Homoserine => CoA + O-Succinyl-L-homoserine in the cytosol. Succinyl-CoA:L-homoserine O-succinyltransferase (EC 2.3.1.46), encoded by 1585_._12_._peg_._1578 or 1585_._12_._peg_._1802 or 1585_._12_._peg_._1803 or 1585_._12_._peg_._2284 or 1585_._12_._peg_._2285 or 1585_._12_._peg_._272 or 1585_._12_._peg_._273.
- H2O + O-Succinyl-L-homoserine => NH3 + Succinate + H+ + 2-Oxobutyrate in the cytosol. O-Succinyl-L-homoserine succinate-lyase (deaminating; 2-oxobutanoate-forming) (EC 2.5.1.48, 4.3.1.-), encoded by 1585_._12_._peg_._3003.

Subsystem: Cysteine and methionine metabolism